Cardiolipin Biosynthesis CL(a-13:0/i-13:0/i-18:0/i-24:0)[rac] (SMP0379733)

Organism: Homo sapiens
Category: Metabolite Pathway / Metabolic

Description
Cardiolipin (CL) is an important component of the inner mitochondrial membrane where it constitutes about 20% of the total lipid composition. It is essential for the optimal function of numerous enzymes that are involved in mitochondrial energy metabolism (Wikipedia). Cardiolipin biosynthesis occurs mainly in the mitochondria, but there also exists an alternative synthesis route for CDP-diacylglycerol that takes place in the endoplasmic reticulum. This second route may supplement this pathway. All membrane-localized enzymes are coloured dark green in the image. First, dihydroxyacetone phosphate (or glycerone phosphate) from glycolysis is used by the cytosolic enzyme glycerol-3-phosphate dehydrogenase [NAD(+)] to synthesize sn-glycerol 3-phosphate. Second, the mitochondrial outer membrane enzyme glycerol-3-phosphate acyltransferase esterifies an acyl-group to the sn-1 position of sn-glycerol 3-phosphate to form 1-acyl-sn-glycerol 3-phosphate (lysophosphatidic acid or LPA). Third, the enzyme 1-acyl-sn-glycerol-3-phosphate acyltransferase converts LPA into phosphatidic acid (PA or 1,2-diacyl-sn-glycerol 3-phosphate) by esterifying an acyl-group to the sn-2 position of the glycerol backbone. PA is then transferred to the inner mitochondrial membrane to continue cardiolipin synthesis. Fourth, magnesium-dependent phosphatidate cytidylyltransferase catalyzes the conversion of PA into CDP-diacylglycerol. Fifth, CDP-diacylglycerol--glycerol-3-phosphate 3-phosphatidyltransferase synthesizes phosphatidylglycerophosphate (PGP). Sixth, phosphatidylglycerophosphatase and protein-tyrosine phosphatase dephosphorylates PGP to form phosphatidylglycerol (PG). Last, cardiolipin synthase catalyzes the synthesis of cardiolipin by transferring a phosphatidyl group from a second CDP-diacylglycerol to PG. It requires a divalent metal cation cofactor.

Proteins
Glycerol-3-phosphate dehydrogenase [NAD(+)], cytoplasmic (GPD1, P21695); 1-Acyl-sn-glycerol-3-phosphate acyltransferase epsilon (AGPAT5, Q9NUQ2); Phosphatidate cytidylyltransferase 2 (CDS2, O95674); CDP-diacylglycerol--glycerol-3-phosphate 3-phosphatidyltransferase, mitochondrial (PGS1, Q32NB8); Phosphatidylglycerophosphatase and protein-tyrosine phosphatase 1 (PTPMT1, Q8WUK0); Cardiolipin synthase (CRLS1, Q9UJA2)

Metabolites
Anteisotridecanoyl-CoA; CDP-DG(a-13:0/i-13:0); CDP-DG(i-18:0/i-24:0); Cytidine monophosphate; Cytidine triphosphate; Dihydroxyacetone phosphate; Glycerol 3-phosphate; Isotridecanoyl-CoA; LysoPA(a-13:0/0:0); NAD; NADH; PA(a-13:0/i-13:0); PG(16:0/16:0); PGP(a-13:0/i-13:0)

Reactions among these elements
1. Dihydroxyacetone phosphate + NADH => Glycerol 3-phosphate + NAD; catalyst: Glycerol-3-phosphate dehydrogenase [NAD(+)], cytoplasmic (GPD1)
2. Anteisotridecanoyl-CoA + Glycerol 3-phosphate => Coenzyme A + LysoPA(a-13:0/0:0); catalyst: Glycerol-3-phosphate acyltransferase (GPAM)
3. LysoPA(a-13:0/0:0) + Isotridecanoyl-CoA => PA(a-13:0/i-13:0) + Coenzyme A; catalyst: 1-Acyl-sn-glycerol-3-phosphate acyltransferase epsilon (AGPAT5)
4. Cytidine triphosphate + PA(a-13:0/i-13:0) => Pyrophosphate + CDP-DG(a-13:0/i-13:0); catalyst: Phosphatidate cytidylyltransferase 2 (CDS2)
5. CDP-DG(a-13:0/i-13:0) + Glycerol 3-phosphate => PGP(a-13:0/i-13:0) + Cytidine monophosphate; catalyst: CDP-diacylglycerol--glycerol-3-phosphate 3-phosphatidyltransferase, mitochondrial (PGS1)

References
PMID 16678169, PMID 21173190, PMID 22409430, PMID 18238778, PMID 16460752, PMID 24549054, PMID 7772607, PMID 14702039, PMID 17974005